Cardiolipin Biosynthesis CL(10:0/18:0/21:0/a-25:0) (SMP0178655)

Organism: Homo sapiens
Category: Metabolic

Description:
Cardiolipin (CL) is an important component of the inner mitochondrial membrane where it constitutes about 20% of the total lipid composition. It is essential for the optimal function of numerous enzymes that are involved in mitochondrial energy metabolism (Wikipedia). Cardiolipin biosynthesis occurs mainly in the mitochondria, but there also exists an alternative synthesis route for CDP-diacylglycerol that takes place in the endoplasmic reticulum. This second route may supplement this pathway. All membrane-localized enzymes are coloured dark green in the image. First, dihydroxyacetone phosphate (or glycerone phosphate) from glycolysis is used by the cytosolic enzyme glycerol-3-phosphate dehydrogenase [NAD(+)] to synthesize sn-glycerol 3-phosphate. Second, the mitochondrial outer membrane enzyme glycerol-3-phosphate acyltransferase esterifies an acyl-group to the sn-1 position of sn-glycerol 3-phosphate to form 1-acyl-sn-glycerol 3-phosphate (lysophosphatidic acid or LPA). Third, the enzyme 1-acyl-sn-glycerol-3-phosphate acyltransferase converts LPA into phosphatidic acid (PA or 1,2-diacyl-sn-glycerol 3-phosphate) by esterifying an acyl-group to the sn-2 position of the glycerol backbone. PA is then transferred to the inner mitochondrial membrane to continue cardiolipin synthesis. Fourth, magnesium-dependent phosphatidate cytidylyltransferase catalyzes the conversion of PA into CDP-diacylglycerol. Fifth, CDP-diacylglycerol--glycerol-3-phosphate 3-phosphatidyltransferase synthesizes phosphatidylglycerophosphate (PGP). Sixth, phosphatidylglycerophosphatase and protein-tyrosine phosphatase dephosphorylates PGP to form phosphatidylglycerol (PG). Last, cardiolipin synthase catalyzes the synthesis of cardiolipin by transferring a phosphatidyl group from a second CDP-diacylglycerol to PG. It requires a divalent metal cation cofactor.

Reactions among these elements:
1. Dihydroxyacetone phosphate + NADH => Glycerol 3-phosphate + NAD; enzyme: Glycerol-3-phosphate dehydrogenase [NAD(+)], cytoplasmic (GPD1)
2. Decanoyl-CoA + Glycerol 3-phosphate => Coenzyme A + LysoPA(10:0/0:0); enzyme: Glycerol-3-phosphate acyltransferase (GPAM), glycerol-3-phosphate acyltransferase
3. LysoPA(10:0/0:0) + Stearoyl-CoA => Coenzyme A + PA(10:0/18:0); enzyme: 1-Acyl-sn-glycerol-3-phosphate acyltransferase epsilon

Proteins:
Glycerol-3-phosphate dehydrogenase [NAD(+)], cytoplasmic (GPD1, P21695); 1-Acyl-sn-glycerol-3-phosphate acyltransferase epsilon (AGPAT5, Q9NUQ2); Phosphatidate cytidylyltransferase 2 (CDS2, O95674); CDP-diacylglycerol--glycerol-3-phosphate 3-phosphatidyltransferase, mitochondrial (PGS1, Q32NB8); Phosphatidylglycerophosphatase and protein-tyrosine phosphatase 1 (PTPMT1, Q8WUK0); Glycerol-3-phosphate acyltransferase

Genes in the diagram:
GPAM

Metabolites:
CDP-DG(10:0/18:0); Coenzyme A; Cytidine monophosphate; Cytidine triphosphate; Decanoyl-CoA; Dihydroxyacetone phosphate; Glycerol 3-phosphate; Hydrogen Ion; LysoPA(10:0/0:0); NAD; NADH; PA(10:0/18:0); PG(16:0/16:0); PGP(10:0/18:0); Phosphate; Pyrophosphate; Stearoyl-CoA; Water

References:
PMID 16678169, PMID 21173190, PMID 22409430, PMID 16460752, PMID 24549054, PMID 7772607, PMID 14702039, PMID 17974005